One subsystem of pl1_transposed_filled_constrained (YahyaFarooqi/AntiGEM), a genome-scale metabolic model of Bacillus subtilis subsp. subtilis str. 168: 26 reactions and 19 genes.
The model file names no subsystems; reactions are grouped by the subsystem or pathway that their identifiers have in BiGG, VMH, KEGG or MetaCyc, so a group may be only a fragment of its pathway.

reaction | equation | compartment | EC | gene rule | PMID
Adenosine kinase | Adenosine + ATP => ADP + AMP + H+ | cytosol | 2.7.1.74, 2.7.1.20 | dck [BSU00140] | -
Adenylate kinase | AMP + ATP <=> 2 ADP | cytosol | 2.7.4.3 | adk [BSU01370] | -
ATP:cytidine 5'-phosphotransferase | ATP + Cytidine => ADP + CMP + H+ | cytosol | 2.7.1.48, 2.7.1.213 | udk [BSU27330] | -
Cytidylate kinase (CMP) | ATP + CMP <=> ADP + CDP | cytosol | 2.7.4.25, 2.7.4.14 | cmk [BSU22890] | -
Nucleoside-diphosphate kinase (ATP:CDP) | ATP + CDP <=> ADP + CTP | cytosol | 2.7.4.6 | ndk [BSU22730] | -
Ribonucleoside-diphosphate reductase (CDP) | CDP + Reduced thioredoxin => DCDP + H2O + Oxidized thioredoxin | cytosol | 1.17.4.1 | nrdE [BSU17380] and nrdF [BSU17390] and nrdI [BSU17370] | -
Nucleoside-diphosphate kinase (ATP:dCDP) | ATP + DCDP <=> ADP + DCTP | cytosol | 2.7.4.6 | ndk [BSU22730] | -
Deoxyguanylate kinase (dGMP:ATP) | ATP + DGMP <=> ADP + DGDP | cytosol | 2.7.4.13, 2.7.4.12, 2.7.4.8 | gmk [BSU15680] | -
Nucleoside-diphosphate kinase (ATP:dGDP) | ATP + DGDP <=> ADP + DGTP | cytosol | 2.7.4.6 | ndk [BSU22730] | -
Nucleoside-diphosphate kinase (ATP:GDP) | ATP + GDP <=> ADP + GTP | cytosol | 2.7.4.6 | ndk [BSU22730] | -
Nucleoside-diphosphate kinase (ATP:UDP) | ATP + UDP <=> ADP + UTP | cytosol | 2.7.4.6 | ndk [BSU22730] | -
Nicotinate-nucleotide adenylyltransferase | ATP + H+ + Nicotinate D-ribonucleotide <=> Deamino-NAD+ + Diphosphate | cytosol | 2.7.7.18, 2.7.7.1 | nadD [BSU25640] | -
Ribonucleoside-diphosphate reductase (UDP) | Reduced thioredoxin + UDP => DUDP + H2O + Oxidized thioredoxin | cytosol | 1.17.4.1 | nrdE [BSU17380] and nrdF [BSU17390] and nrdI [BSU17370] | -
Thymidylate synthase | DUMP + 5,10-Methylenetetrahydrofolate => 7,8-Dihydrofolate + DTMP | cytosol | 2.1.1.45 | thyA [BSU17680] or thyB [BSU21820] | -
DTMP kinase | ATP + DTMP <=> ADP + DTDP | cytosol | 2.7.4.13, 2.7.4.12, 2.7.4.9 | tmk [BSU00280] | -
Nucleoside-diphosphate kinase (ATP:dTDP) | ATP + DTDP <=> ADP + DTTP | cytosol | 2.7.4.6 | ndk [BSU22730] | -
5'-nucleotidase (dTMP) | DTMP + H2O => Phosphate + Thymidine | cytosol | 3.1.3.35, 3.1.3.89, 3.1.3.5 | yfkN [BSU07840] | -
Thymidine phosphorylase | Phosphate + Thymidine <=> 2-Deoxy-D-ribose 1-phosphate + Thymine | cytosol | 2.4.2.4, 2.4.2.2 | pdp [BSU39400] | -
Purine-nucleoside phosphorylase (Deoxyadenosine) | Deoxyadenosine + Phosphate <=> 2-Deoxy-D-ribose 1-phosphate + Adenine | cytosol | 2.4.2.1 | deoD [BSU19630] or pupG [BSU23490] | -
Purine-nucleoside phosphorylase (Deoxyguanosine) | Deoxyguanosine + Phosphate <=> 2-Deoxy-D-ribose 1-phosphate + Guanine | cytosol | 2.4.2.1, 2.4.2.4 | deoD [BSU19630] or pupG [BSU23490] | -
Guanine phosphoribosyltransferase | Guanine + 5-Phospho-alpha-D-ribose 1-diphosphate <=> GMP + Diphosphate | cytosol | 2.4.2.8, 2.4.2.7, 2.4.2.22 | hprT [BSU00680] | -
Guanylate kinase (GMP:ATP) | ATP + GMP <=> ADP + GDP | cytosol | 2.7.4.8 | gmk [BSU15680] | -
Purine-nucleoside phosphorylase (Adenosine) | Adenosine + Phosphate <=> Adenine + Alpha-D-Ribose 1-phosphate | cytosol | 2.4.2.1 | pupG [BSU23490] or deoD [BSU19630] | -
UMP kinase | ATP + UMP => ADP + UDP | cytosol | 2.7.4.4, 2.7.4.22, 2.7.4.14 | cmk [BSU22890] or pyrH [BSU16510] | -
Ribonucleoside-diphosphate reductase (ADP) | ADP + Reduced thioredoxin => DADP + H2O + Oxidized thioredoxin | cytosol | 1.17.4.1 | nrdE [BSU17380] and nrdF [BSU17390] and nrdI [BSU17370] | -
Nucleoside-diphosphate kinase (ATP:dADP) | ATP + DADP <=> ADP + DATP | cytosol | 2.7.4.6 | ndk [BSU22730] | -

Genes: dck, adk, udk, cmk, gmk, tmk, hprT, ndk, nadD, nrdE, nrdF, nrdI, pdp, thyA, thyB, yfkN, pyrH, pupG, deoD

Subsystem: Nucleotide Salvage Pathway